EMBL GEMs Caulobacter crescentus NA1000: Carbohydrates and related molecules
Organism: Caulobacter crescentus NA1000
5 reactions and 4 genes.
The model file names no subsystems; reactions are grouped by the subsystem or pathway that their identifiers have in BiGG, VMH, KEGG or MetaCyc, so a group may be only a fragment of its pathway.

1. FORAMD, EC 3.5.1.49
   H2O + Formamide -> Formate + Ammonium  (cytosol)
   Genes: CCNA_02696 [YP_002518069_1]

2. Glyoxalate carboligase (GLXCBL), EC 4.1.1.47
   2 Glyoxylate + H+ -> CO2 + 2 Hydroxy 3 oxopropanoate  (cytosol)

3. 2 hydroxy 3 oxopropionate reductase  NAD (HOXPRx), EC 1.1.1, 1.1.1.60
   (R)-Glycerate + Nicotinamide adenine dinucleotide <-> H+ + Nicotinamide adenine dinucleotide - reduced + 2 Hydroxy 3 oxopropanoate  (cytosol)
   Genes: CCNA_01645 [YP_002517018_1]

4. Alpha N arabinofuranosidase (LAAF)
   3 H2O + Alpha L Arabinan -> 3 L-Arabinose  (extracellular space)
   Genes: abfA [YP_002516862_2]

5. Maltodextrin glucosidase  dextrin (MLTG6)
   2 H2O + Dextrin -> 2 D-Glucose  (cytosol)
   Genes: CCNA_02368 [YP_002517741_1]

Genes: CCNA_02696, CCNA_01645, abfA, CCNA_02368